Caprolactam degradation in Streptococcus pneumoniae (strain ATCC BAA-255 / R6)
Subsystem of Path2Models BMID000000140307, a genome-scale metabolic model of Streptococcus pneumoniae (strain ATCC BAA-255 / R6). It holds 1 reaction.
The model assigns no subsystems; reactions are grouped by the KEGG pathway of their KEGG reaction, so a group may be only a fragment of its pathway. Arrows are two-way because the pipeline did not curate directions.

1. (S)-3-hydroxyacyl-CoA:NAD+ oxidoreductase (MNXR60328_i), EC 1.1.1.157, 1.1.1.35
   H(+) + NADH(2-) + 3-oxoadipyl-CoA(5-) <-> 3-hydroxyadipyl-CoA + NAD(+)  (intracellular)